1A01 (sirno/niche_expansion_data): Cofactor and Prosthetic Group Biosynthesis
Organism: an organism or community that the file does not name
167 reactions and 161 genes.
The model file names no subsystems; reactions are grouped by the subsystem or pathway that their identifiers have in BiGG, VMH, KEGG or MetaCyc, so a group may be only a fragment of its pathway.

1. 4-amino-4-deoxychorismate synthase, EC 2.6.1.85
   Chorismate + L-Glutamine → 4-amino-4-deoxychorismate + L-Glutamate  (cytosol)
   Genes: SEED_fig_666_1450_peg_110 or SEED_fig_666_1450_peg_309 or (SEED_fig_666_1450_peg_110 and SEED_fig_666_1450_peg_309)

2. 4-aminobenzoate synthase, EC 4.1.3.38
   4-amino-4-deoxychorismate → 4-Aminobenzoate + H+ + Pyruvate  (cytosol)
   Genes: SEED_fig_666_1450_peg_2545 or SEED_fig_666_1450_peg_2546

3. Dihydropteroate synthase, EC 2.5.1.15
   4-Aminobenzoate + 6-hydroxymethyl-dihydropterin pyrophosphate → Dihydropteroate + Diphosphate  (cytosol)
   Genes: SEED_fig_666_1450_peg_2130

4. Dihydrofolate synthase, EC 6.3.2.17
   ATP + Dihydropteroate + L-Glutamate → ADP + 7,8-Dihydrofolate + H+ + Phosphate  (cytosol)
   Genes: SEED_fig_666_1450_peg_2438

5. Dihydrofolate reductase, EC 1.5.1.3
   7,8-Dihydrofolate + H+ + NADPH ⇌ NADP+ + 5,6,7,8-Tetrahydrofolate  (cytosol)
   Genes: SEED_fig_666_1450_peg_1598 or SEED_fig_666_1450_peg_356

6. 1-deoxy-D-xylulose 5-phosphate synthase, EC 2.2.1.7
   Glyceraldehyde 3-phosphate + H+ + Pyruvate → CO2 + 1-deoxy-D-xylulose 5-phosphate  (cytosol)
   Genes: SEED_fig_666_1450_peg_2237

7. 1-deoxy-D-xylulose reductoisomerase, EC 1.1.1.267
   1-deoxy-D-xylulose 5-phosphate + H+ + NADPH → 2-C-methyl-D-erythritol 4-phosphate + NADP+  (cytosol)
   Genes: SEED_fig_666_1450_peg_2292

8. 2-C-methyl-D-erythritol 4-phosphate cytidylyltransferase, EC 2.7.7.60
   2-C-methyl-D-erythritol 4-phosphate + CTP + H+ → 4-(cytidine 5'-diphospho)-2-C-methyl-D-erythritol + Diphosphate  (cytosol)
   Genes: SEED_fig_666_1450_peg_2032

9. 4-(cytidine 5'-diphospho)-2-C-methyl-D-erythritol kinase, EC 2.7.1.148
   4-(cytidine 5'-diphospho)-2-C-methyl-D-erythritol + ATP → 2-phospho-4-(cytidine 5'-diphospho)-2-C-methyl-D-erythritol + ADP + H+  (cytosol)
   Genes: SEED_fig_666_1450_peg_4104

10. 2-C-methyl-D-erythritol 2,4-cyclodiphosphate synthase, EC 4.6.1.12
   2-phospho-4-(cytidine 5'-diphospho)-2-C-methyl-D-erythritol → 2-C-methyl-D-erythritol 2,4-cyclodiphosphate + CMP  (cytosol)
   Genes: SEED_fig_666_1450_peg_2033

11. 2C-methyl-D-erythritol 2,4 cyclodiphosphate dehydratase
   2-C-methyl-D-erythritol 2,4-cyclodiphosphate + NADH → 1-hydroxy-2-methyl-2-(E)-butenyl 4-diphosphate + H2O + NAD+  (cytosol)
   Genes: SEED_fig_666_1450_peg_826

12. 1-hydroxy-2-methyl-2-(E)-butenyl 4-diphosphate reductase (dmpp), EC 1.17.1.2
   H+ + 1-hydroxy-2-methyl-2-(E)-butenyl 4-diphosphate + NADH → Dimethylallyl diphosphate + H2O + NAD+  (cytosol)
   Genes: SEED_fig_666_1450_peg_1444 or SEED_fig_666_1450_peg_4420

13. Dimethylallyltranstransferase, EC 2.5.1.1
   Dimethylallyl diphosphate + Isopentenyl diphosphate → Geranyl diphosphate + Diphosphate  (cytosol)
   Genes: SEED_fig_666_1450_peg_2238

14. Geranyltranstransferase, EC 2.5.1.10
   Geranyl diphosphate + Isopentenyl diphosphate → Farnesyl diphosphate + Diphosphate  (cytosol)
   Genes: SEED_fig_666_1450_peg_2238

15. Heme O synthase, EC 2.5.1.-
   Farnesyl diphosphate + H2O + Protoheme → Heme O + Diphosphate  (cytosol)
   Genes: SEED_fig_666_1450_peg_4368 or SEED_fig_666_1450_peg_4785

16. Octaprenyl pyrophosphate synthase, EC 2.5.1.90
   Farnesyl diphosphate + 5 Isopentenyl diphosphate → All-trans-Octaprenyl diphosphate + 5 Diphosphate  (cytosol)
   Genes: SEED_fig_666_1450_peg_1604

17. 1,4-dihydroxy-2-naphthoate octaprenyltransferase
   1,4-Dihydroxy-2-naphthoate + All-trans-Octaprenyl diphosphate → 2-Demethylmenaquinone 8 + CO2 + H+ + Diphosphate  (cytosol)
   Genes: SEED_fig_666_1450_peg_71

18. S-adenosylmethione:2-demethylmenaquinone methyltransferase
   2-Demethylmenaquinone 8 + S-Adenosyl-L-methionine → S-Adenosyl-L-homocysteine + H+ + Menaquinone 8  (cytosol)
   Genes: SEED_fig_666_1450_peg_70 or SEED_fig_666_1450_peg_988

19. L-aspartate oxidase
   L-Aspartate + Menaquinone 8 → H+ + Iminoaspartate + Menaquinol 8  (cytosol)
   Genes: SEED_fig_666_1450_peg_2013

20. Quinolinate synthase, EC 2.5.1.72
   Dihydroxyacetone phosphate + Iminoaspartate → 2 H2O + Phosphate + Quinolinate  (cytosol)
   Genes: SEED_fig_666_1450_peg_2686

21. Nicotinate-nucleotide diphosphorylase (carboxylating), EC 2.4.2.19
   2 H+ + 5-Phospho-alpha-D-ribose 1-diphosphate + Quinolinate → CO2 + Nicotinate D-ribonucleotide + Diphosphate  (cytosol)
   Genes: SEED_fig_666_1450_peg_2074

22. 1,4-dihydroxy-2-naphthoate octaprenyltransferase, EC 2.5.1.74
   1,4-Dihydroxy-2-naphthoate + H+ + All-trans-Octaprenyl diphosphate → 2-Demethylmenaquinol 8 + CO2 + Diphosphate  (cytosol)
   Genes: SEED_fig_666_1450_peg_198 or SEED_fig_666_1450_peg_71

23. S-adenosylmethione:2-demthylmenaquinole methyltransferase (menaquinone 8), EC 2.1.1.163
   2-Demethylmenaquinol 8 + S-Adenosyl-L-methionine → S-Adenosyl-L-homocysteine + H+ + Menaquinol 8  (cytosol)
   Genes: SEED_fig_666_1450_peg_2856 or SEED_fig_666_1450_peg_988

24. Hydroxybenzoate octaprenyltransferase, EC 2.5.1.39
   4-Hydroxybenzoate + All-trans-Octaprenyl diphosphate → 3-Octaprenyl-4-hydroxybenzoate + Diphosphate  (cytosol)
   Genes: SEED_fig_666_1450_peg_1886

25. Octaprenyl-hydroxybenzoate decarboxylase, EC 4.1.1.98
   3-Octaprenyl-4-hydroxybenzoate + H+ → 2-Octaprenylphenol + CO2  (cytosol)
   Genes: SEED_fig_666_1450_peg_1937

26. 2-Octaprenylphenol hydroxylase
   2-Octaprenylphenol + 0.5 O2 → 2-Octaprenyl-6-hydroxyphenol  (cytosol)
   Genes: SEED_fig_666_1450_peg_990

27. Undecaprenyl diphosphate synthase, EC 2.5.1, 2.5.1.31, 2.5.1.
   Farnesyl diphosphate + 8 Isopentenyl diphosphate → 8 Diphosphate + Undecaprenyl diphosphate  (cytosol)
   Genes: SEED_fig_666_1450_peg_2290

28. 1-hydroxy-2-methyl-2-(E)-butenyl 4-diphosphate reductase (ipdp), EC 1.17.1.2
   H+ + 1-hydroxy-2-methyl-2-(E)-butenyl 4-diphosphate + NADH → H2O + Isopentenyl diphosphate + NAD+  (cytosol)
   Genes: SEED_fig_666_1450_peg_1444 or SEED_fig_666_1450_peg_4420

29. 2C-methyl-D-erythritol 2,4 cyclodiphosphate dehydratase
   2-C-methyl-D-erythritol 2,4-cyclodiphosphate + 2 Flavodoxin reduced + H+ → 2 Flavodoxin semi oxidized + 1-hydroxy-2-methyl-2-(E)-butenyl 4-diphosphate + H2O  (cytosol)
   Genes: (SEED_fig_666_1450_peg_1469 and SEED_fig_666_1450_peg_826) or (SEED_fig_666_1450_peg_2380 and SEED_fig_666_1450_peg_826)

30. Pyridoxine 5'-phosphate synthase
   1-deoxy-D-xylulose 5-phosphate + NAD+ + O-Phospho-4-hydroxy-L-threonine → CO2 + H+ + 2 H2O + NADH + Pyridoxine 5'-phosphate + Phosphate  (cytosol)
   Genes: SEED_fig_666_1450_peg_1594 or (SEED_fig_666_1450_peg_1594 and SEED_fig_666_1450_peg_2023)

31. Pyridoxine 5'-phosphate oxidase, EC 1.4.3.5
   O2 + Pyridoxine 5'-phosphate → Hydrogen peroxide + Pyridoxal 5'-phosphate  (cytosol)
   Genes: SEED_fig_666_1450_peg_3784

32. D-alanine transaminase
   D-Alanine + Pyridoxal 5'-phosphate → Pyridoxamine 5'-phosphate + Pyruvate  (cytosol)
   Genes: SEED_fig_666_1450_peg_1866 or SEED_fig_666_1450_peg_2265 or (SEED_fig_666_1450_peg_1866 and SEED_fig_666_1450_peg_2265)

33. Pyridoxamine 5'-phosphate oxidase, EC 1.4.3.5
   H2O + O2 + Pyridoxamine 5'-phosphate → Hydrogen peroxide + Ammonium + Pyridoxal 5'-phosphate  (cytosol)
   Genes: SEED_fig_666_1450_peg_3784

34. Alanine transaminase
   L-Alanine + Pyridoxal 5'-phosphate → Pyridoxamine 5'-phosphate + Pyruvate  (cytosol)
   Genes: SEED_fig_666_1450_peg_1866 or SEED_fig_666_1450_peg_2265 or (SEED_fig_666_1450_peg_1866 and SEED_fig_666_1450_peg_2265)

35. Pyridoxal 5-phosphate phosphatase, EC 3.1.3.74
   H2O + Pyridoxal 5'-phosphate → Phosphate + Pyridoxal  (cytosol)
   Genes: SEED_fig_666_1450_peg_1964 or SEED_fig_666_1450_peg_2997 or SEED_fig_666_1450_peg_4665

36. Pyridoxal kinase, EC 2.7.1.35
   ATP + Pyridoxal → ADP + H+ + Pyridoxal 5'-phosphate  (cytosol)
   Genes: SEED_fig_666_1450_peg_4665

37. Pyridoxine 5-phosphate phosphatase, EC 3.1.3.74
   H2O + Pyridoxine 5'-phosphate → Phosphate + Pyridoxine  (cytosol)
   Genes: SEED_fig_666_1450_peg_4665

38. Pyridoxine kinase, EC 2.7.1.35
   ATP + Pyridoxine → ADP + H+ + Pyridoxine 5'-phosphate  (cytosol)
   Genes: SEED_fig_666_1450_peg_4665

39. Thiazole phosphate synthesis
   ATP + L-Cysteine + 1-deoxy-D-xylulose 5-phosphate + L-Tyrosine → 4-Methyl-5-(2-phosphoethyl)-thiazole + L-Alanine + AMP + CO2 + H+ + H2O + Diphosphate + 4-Hydroxy-benzyl alcohol  (cytosol)
   Genes: SEED_fig_666_1450_peg_2234 or SEED_fig_666_1450_peg_913 or (SEED_fig_666_1450_peg_1904 and SEED_fig_666_1450_peg_2242) or (SEED_fig_666_1450_peg_1904 and SEED_fig_666_1450_peg_815) or (SEED_fig_666_1450_peg_2242 and SEED_fig_666_1450_peg_815) or (SEED_fig_666_1450_peg_2515 and SEED_fig_666_1450_peg_2691) or (SEED_fig_666_1450_peg_1904 and SEED_fig_666_1450_peg_1905 and SEED_fig_666_1450_peg_815) or (SEED_fig_666_1450_peg_1904 and SEED_fig_666_1450_peg_2242 and SEED_fig_666_1450_peg_815) or (SEED_fig_666_1450_peg_1905 and SEED_fig_666_1450_peg_2242 and SEED_fig_666_1450_peg_815) or (SEED_fig_666_1450_peg_1904 and SEED_fig_666_1450_peg_1905 and SEED_fig_666_1450_peg_2242 and SEED_fig_666_1450_peg_815)

40. Thiamine-phosphate diphosphorylase, EC 2.5.1.3
   2-Methyl-4-amino-5-hydroxymethylpyrimidine diphosphate + 4-Methyl-5-(2-phosphoethyl)-thiazole + H+ → Diphosphate + Thiamin monophosphate  (cytosol)
   Genes: SEED_fig_666_1450_peg_1903 or SEED_fig_666_1450_peg_3261 or SEED_fig_666_1450_peg_3268

41. Thiamine-phosphate kinase, EC 2.7.4.16
   ATP + Thiamin monophosphate → ADP + Thiamine diphosphate  (cytosol)
   Genes: SEED_fig_666_1450_peg_2234 or SEED_fig_666_1450_peg_2242

42. 2-oxoglutarate decarboxylase, EC 4.1.1.71
   2-Oxoglutarate + H+ + Thiamine diphosphate → CO2 + Succinate semialdehyde-thiamin diphosphate anion  (cytosol)
   Genes: SEED_fig_666_1450_peg_4263

43. 2-succinyl-6-hydroxy-2,4-cyclohexadiene 1-carboxylate synthase
   Isochorismate + Succinate semialdehyde-thiamin diphosphate anion → 2-Succinyl-6-hydroxy-2,4-cyclohexadiene-1-carboxylate + Pyruvate + Thiamine diphosphate  (cytosol)
   Genes: SEED_fig_666_1450_peg_4263

44. O-succinylbenzoate-CoA synthase, EC 4.2.1.113
   2-Succinyl-6-hydroxy-2,4-cyclohexadiene-1-carboxylate → H2O + O-Succinylbenzoate  (cytosol)
   Genes: SEED_fig_666_1450_peg_4266

45. O-succinylbenzoate-CoA ligase, EC 6.2.1.26
   ATP + CoA + O-Succinylbenzoate → AMP + Diphosphate + O-Succinylbenzoyl-CoA  (cytosol)
   Genes: SEED_fig_666_1450_peg_4267

46. 1,4-dihydroxy-2-napthoyl-CoA synthase
   H+ + O-Succinylbenzoyl-CoA → 1,4-dihydroxy-2-napthoyl-CoA + H2O  (cytosol)
   Genes: SEED_fig_666_1450_peg_4265

47. 1,4-dihydroxy-2-napthoyl-CoA thioesterase
   1,4-dihydroxy-2-napthoyl-CoA + H2O → CoA + 1,4-Dihydroxy-2-naphthoate + H+  (cytosol)
   Genes: SEED_fig_666_1450_peg_2679

48. Naphthoate synthase, EC 4.1.3.36
   O-Succinylbenzoyl-CoA → CoA + 1,4-Dihydroxy-2-naphthoate  (cytosol)
   Genes: SEED_fig_666_1450_peg_4265 or SEED_fig_666_1450_peg_442

49. Thiazole phosphate synthesis
   ATP + Dehydroglycine + 1-deoxy-D-xylulose 5-phosphate + H+ + IscS with bound sulfur + NADPH → 4-Methyl-5-(2-phosphoethyl)-thiazole + AMP + CO2 + 2 H2O + IscS sulfur acceptor protein + NADP+ + Diphosphate  (cytosol)
   Genes: (SEED_fig_666_1450_peg_1904 and SEED_fig_666_1450_peg_815) or (SEED_fig_666_1450_peg_2242 and SEED_fig_666_1450_peg_815) or (SEED_fig_666_1450_peg_1904 and SEED_fig_666_1450_peg_1905 and SEED_fig_666_1450_peg_815) or (SEED_fig_666_1450_peg_1904 and SEED_fig_666_1450_peg_2242 and SEED_fig_666_1450_peg_815) or (SEED_fig_666_1450_peg_1905 and SEED_fig_666_1450_peg_2242 and SEED_fig_666_1450_peg_815) or (SEED_fig_666_1450_peg_1904 and SEED_fig_666_1450_peg_1905 and SEED_fig_666_1450_peg_2242 and SEED_fig_666_1450_peg_815)

50. ISC Cysteine desulfuration
   L-Cysteine + IscS sulfur acceptor protein → L-Alanine + IscS with bound sulfur  (cytosol)
   Genes: SEED_fig_666_1450_peg_815

51. ISC [2Fe-2S] regeneration
   [2Fe-1S] desulfurated iron-sulfur cluster + IscS with bound sulfur + IscU scaffold protein → 4 H+ + IscS sulfur acceptor protein + IscU with bound [2Fe-2S] cluster  (cytosol)
   Genes: SEED_fig_666_1450_peg_815 and SEED_fig_666_1450_peg_816

52. ISC [2Fe-2S] Synthesis II
   FADH2 + 2 Fe2+ + 2 IscS with bound sulfur + IscU with bound [2Fe-2S] cluster → FAD + 6 H+ + 2 IscS sulfur acceptor protein + IscU with two bound [2Fe-2S] clusters  (cytosol)
   Genes: SEED_fig_666_1450_peg_3010 and SEED_fig_666_1450_peg_815 and SEED_fig_666_1450_peg_816

53. ISC [4Fe-4S] Reduction
   FADH2 + 2 H+ + IscU with two bound [2Fe-2S] clusters → FAD + IscU with bound [4Fe-4S] cluster  (cytosol)
   Genes: SEED_fig_666_1450_peg_816

54. ISC [4Fe-4S] Transfer
   4 H+ + IscU with bound [4Fe-4S] cluster → [4Fe-4S] iron-sulfur cluster + IscU scaffold protein  (cytosol)
   Genes: SEED_fig_666_1450_peg_816 and SEED_fig_666_1450_peg_817

55. Lipoate synthase
   [4Fe-4S] iron-sulfur cluster + 2 S-Adenosyl-L-methionine + H+ + NAD+ + Octanoate (protein bound) → [2Fe-2S] iron-sulfur cluster + 2 5'-Deoxyadenosine + 2 Fe2+ + Lipoate (protein bound) + 2 L-Methionine + NADH  (cytosol)
   Genes: SEED_fig_666_1450_peg_938

56. Biotin synthase
   [2Fe-2S] iron-sulfur cluster + S-Adenosyl-L-methionine + Dethiobiotin → [2Fe-1S] desulfurated iron-sulfur cluster + Biotin + 5'-Deoxyadenosine + H+ + L-Methionine  (cytosol)
   Genes: SEED_fig_666_1450_peg_4437

57. SUF [2Fe-2S] regeneration
   [2Fe-1S] desulfurated iron-sulfur cluster + ATP + H2O + SufBCD scaffold complex + SufSE with bound sulfur → ADP + 5 H+ + Phosphate + SufBCD with bound [2Fe-2S] cluster + SufSE sulfur acceptor complex  (cytosol)
   Genes: SEED_fig_666_1450_peg_914 or (SEED_fig_666_1450_peg_2812 and SEED_fig_666_1450_peg_914)

58. SUF [2Fe-2S] Transfer
   4 H+ + SufBCD with bound [2Fe-2S] cluster → [2Fe-2S] iron-sulfur cluster + SufBCD scaffold complex  (cytosol)

59. SUF Cysteine desulfuration
   L-Cysteine + SufSE sulfur acceptor complex → L-Alanine + SufSE with bound sulfur  (cytosol)
   Genes: SEED_fig_666_1450_peg_914 or (SEED_fig_666_1450_peg_2812 and SEED_fig_666_1450_peg_914)

60. Biotin synthase, EC 2.8.1.6
   Dethiobiotin + 2 Sulfur ⇌ Biotin + Hydrogen sulfide  (cytosol)

61. 5'-deoxyadenosine nuclosidase
   5'-Deoxyadenosine + H2O → 5'-deoxyribose + Adenine  (cytosol)
   Genes: SEED_fig_666_1450_peg_1497

62. Ferrochelatase, EC 4.99.1.1
   Fe2+ + Protoporphyrin → 2 H+ + Protoheme  (cytosol)
   Genes: SEED_fig_666_1450_peg_2368

63. Sirohydrochlorin ferrochelatase, EC 4.99.1.4
   Fe2+ + Sirohydrochlorin → 3 H+ + Siroheme  (cytosol)
   Genes: SEED_fig_666_1450_peg_1856

64. ISC [2Fe-2S] Transfer
   4 H+ + IscU with bound [2Fe-2S] cluster → [2Fe-2S] iron-sulfur cluster + IscU scaffold protein  (cytosol)
   Genes: SEED_fig_666_1450_peg_816 and SEED_fig_666_1450_peg_817

65. MoaD sulfuration (nadh, assumed)
   IscS with bound sulfur + MoaD Protein with bound AMP + NADH → AMP + IscS sulfur acceptor protein + MoaD Protein with thiocarboxylate + NAD+  (cytosol)
   Genes: SEED_fig_666_1450_peg_2508 and SEED_fig_666_1450_peg_815

66. Molybdopterin synthase
   Cyclic pyranopterin monophosphate + Cu2+ + 2 MoaD Protein with thiocarboxylate → 5 H+ + 2 MoaD Protein with carboxylate + Molybdopterin  (cytosol)
   Genes: SEED_fig_666_1450_peg_2508 and SEED_fig_666_1450_peg_2509

67. Molybdopterin synthase sulfurylase
   ATP + H+ + MoaD Protein with carboxylate → MoaD Protein with bound AMP + Diphosphate  (cytosol)
   Genes: SEED_fig_666_1450_peg_3206 or SEED_fig_666_1450_peg_913

68. Molybdopterin adenylyltransferase, EC 2.7.7.75
   ATP + H+ + Molybdopterin → Adenylated molybdopterin + Diphosphate  (cytosol)
   Genes: SEED_fig_666_1450_peg_2506

69. Bis-molybdenum cofactor synthase
   Molybdenum cofactor + Adenylated molybdopterin → AMP + Bis-molybdenum cofactor + Cu2+  (cytosol)
   Genes: SEED_fig_666_1450_peg_3205

70. Bis-molybdopterin guanine dinucleotide synthase (single GDP)
   Bis-molybdenum cofactor + GTP + H+ → Bis-molybdopterin mono-guanine dinucleotide + Diphosphate  (cytosol)
   Genes: SEED_fig_666_1450_peg_1241

71. Bis-molybdopterin guanine dinucleotide synthase
   Bis-molybdopterin mono-guanine dinucleotide + GTP + H+ → Bis-molybdopterin guanine dinucleotide + Diphosphate  (cytosol)
   Genes: SEED_fig_666_1450_peg_1241

72. Molybdenum cofactor synthase
   2 H+ + Molybdate + Adenylated molybdopterin → AMP + Cu2+ + H2O + Molybdenum cofactor  (cytosol)
   Genes: SEED_fig_666_1450_peg_3205

73. Gamma-glutamylcysteine synthetase, EC 6.3.2.2
   ATP + L-Cysteine + L-Glutamate → ADP + Gamma-L-Glutamyl-L-cysteine + H+ + Phosphate  (cytosol)
   Genes: SEED_fig_666_1450_peg_2057

74. Glutathione synthetase, EC 6.3.2.3
   ATP + Gamma-L-Glutamyl-L-cysteine + Glycine → ADP + Reduced glutathione + H+ + Phosphate  (cytosol)
   Genes: SEED_fig_666_1450_peg_1985 or SEED_fig_666_1450_peg_3930

75. Formaldehyde glutathione ligase (spontaneous), EC 4.4.1.22
   Formaldehyde + Reduced glutathione ⇌ Hydroxymethylglutathione  (cytosol)
   Genes: none (spontaneous)

76. Formaldehyde dehydrogenase, EC 1.1.1, 1.1.1.284
   Hydroxymethylglutathione + NAD+ ⇌ S-Formylglutathione + H+ + NADH  (cytosol)
   Genes: SEED_fig_666_1450_peg_3522

77. S-Formylglutathione hydralase, EC 3.1.2.12
   S-Formylglutathione + H2O → Formate + Reduced glutathione + H+  (cytosol)
   Genes: SEED_fig_666_1450_peg_3523

78. Glutathione oxidoreductase, EC 1.8.1.7
   Oxidized glutathione + H+ + NADPH ⇌ 2 Reduced glutathione + NADP+  (cytosol)
   Genes: SEED_fig_666_1450_peg_974

79. Glutamyl-tRNA synthetase, EC 6.1.1.24
   ATP + L-Glutamate + TRNA (Glu) → AMP + L-Glutamyl-tRNA(Glu) + Diphosphate  (cytosol)
   Genes: SEED_fig_666_1450_peg_2090 or SEED_fig_666_1450_peg_4128

80. Glutamyl-tRNA reductase, EC 1.2.1.70
   L-Glutamyl-tRNA(Glu) + H+ + NADPH → L-Glutamate 1-semialdehyde + NADP+ + TRNA (Glu)  (cytosol)
   Genes: SEED_fig_666_1450_peg_4106

81. Glutamate-1-semialdehyde aminotransferase, EC 5.4.3.8
   L-Glutamate 1-semialdehyde ⇌ 5-Amino-4-oxopentanoate  (cytosol)
   Genes: SEED_fig_666_1450_peg_2117

82. Porphobilinogen synthase, EC 4.2.1.24
   2 5-Amino-4-oxopentanoate → H+ + 2 H2O + Porphobilinogen  (cytosol)
   Genes: SEED_fig_666_1450_peg_995

83. Hydroxymethylbilane synthase, EC 4.3.1.8
   H2O + 4 Porphobilinogen → Hydroxymethylbilane + 4 Ammonium  (cytosol)
   Genes: SEED_fig_666_1450_peg_3025

84. Uroporphyrinogen-III synthase, EC 4.2.1.75
   Hydroxymethylbilane → H2O + Uroporphyrinogen III  (cytosol)
   Genes: SEED_fig_666_1450_peg_3026

85. Uroporphyrinogen methyltransferase, EC 2.1.1.107
   2 S-Adenosyl-L-methionine + Uroporphyrinogen III → 2 S-Adenosyl-L-homocysteine + Dihydrosirohydrochlorin + H+  (cytosol)
   Genes: SEED_fig_666_1450_peg_1856

86. Sirohydrochlorin dehydrogenase (NAD), EC 1.3.1.76
   Dihydrosirohydrochlorin + NAD+ → H+ + NADH + Sirohydrochlorin  (cytosol)
   Genes: SEED_fig_666_1450_peg_1856

87. Uroporphyrinogen decarboxylase (uroporphyrinogen III), EC 4.1.1.37
   4 H+ + Uroporphyrinogen III → 4 CO2 + Coproporphyrinogen III  (cytosol)
   Genes: SEED_fig_666_1450_peg_17

88. Coproporphyrinogen oxidase (O2 required), EC 1.3.3.3
   Coproporphyrinogen III + 2 H+ + O2 → 2 CO2 + 2 H2O + Protoporphyrinogen IX  (cytosol)
   Genes: SEED_fig_666_1450_peg_1651 or SEED_fig_666_1450_peg_3376

89. Protoporphyrinogen oxidase (aerobic), EC 1.3.3.4
   1.5 O2 + Protoporphyrinogen IX → 3 H2O + Protoporphyrin  (cytosol)
   Genes: SEED_fig_666_1450_peg_1724 or SEED_fig_666_1450_peg_4108

90. Protoporphyrinogen oxidase (anaerobic), EC 1.3.3.4
   3 Fumarate + Protoporphyrinogen IX → Protoporphyrin + 3 Succinate  (cytosol)
   Genes: SEED_fig_666_1450_peg_1724

91. Oxygen Independent coproporphyrinogen-III oxidase, EC 1.3.99.22
   2 S-Adenosyl-L-methionine + Coproporphyrinogen III → 2 CO2 + 2 5'-Deoxyadenosine + 2 L-Methionine + Protoporphyrinogen IX  (cytosol)
   Genes: SEED_fig_666_1450_peg_1004 or SEED_fig_666_1450_peg_1973

92. O-Phospho-4-hydroxy-L-threonine:2-oxoglutarate aminotransferase, EC 2.6.1.52
   L-Glutamate + 2-Oxo-3-hydroxy-4-phosphobutanoate ⇌ 2-Oxoglutarate + O-Phospho-4-hydroxy-L-threonine  (cytosol)
   Genes: SEED_fig_666_1450_peg_284

93. 2-succinyl-5-enolpyruvyl-6-hydroxy-3-cyclohexene-1-carboxylate synthase, EC 2.2.1.9
   2-Oxoglutarate + H+ + Isochorismate → 2-succinyl-5-enolpyruvyl-6-hydroxy-3-cyclohexene-1-carboxylate + CO2  (cytosol)
   Genes: SEED_fig_666_1450_peg_4263

94. 2-succinyl-6-hydroxy-2,4-cyclohexadiene 1-carboxylate synthase, EC 4.2.99.20
   2-succinyl-5-enolpyruvyl-6-hydroxy-3-cyclohexene-1-carboxylate → 2-Succinyl-6-hydroxy-2,4-cyclohexadiene-1-carboxylate + Pyruvate  (cytosol)
   Genes: SEED_fig_666_1450_peg_4264

95. 4-Hydroxy-L-threonine synthase, EC 4.2.3.1
   H2O + O-Phospho-4-hydroxy-L-threonine → 4-Hydroxy-L-threonine + Phosphate  (cytosol)
   Genes: SEED_fig_666_1450_peg_1482

96. 4-Hydroxy-L-threonine kinase, EC 2.7.1
   4-Hydroxy-L-threonine + ATP → ADP + H+ + O-Phospho-4-hydroxy-L-threonine  (cytosol)
   Genes: SEED_fig_666_1450_peg_1483

97. 4-amino-2-methyl-5-phosphomethylpyrimidine synthetase
   5-amino-1-(5-phospho-D-ribosyl)imidazole + H2O → 4-Amino-2-methyl-5-phosphomethylpyrimidine + 2 Formate + 4 H+  (cytosol)
   Genes: SEED_fig_666_1450_peg_1902

98. Phosphomethylpyrimidine kinase, EC 2.7.4.7
   4-Amino-2-methyl-5-phosphomethylpyrimidine + ATP → 2-Methyl-4-amino-5-hydroxymethylpyrimidine diphosphate + ADP  (cytosol)
   Genes: SEED_fig_666_1450_peg_3268

99. 2-Methyl-4-amino-5-hydroxymethylpyrimidine diphosphatase
   2-Methyl-4-amino-5-hydroxymethylpyrimidine diphosphate + H2O → 4-Amino-2-methyl-5-phosphomethylpyrimidine + H+ + Phosphate  (cytosol)
   Genes: SEED_fig_666_1450_peg_2997

100. 4-amino-2-methyl-5-phosphomethylpyrimidine synthetase
   5-amino-1-(5-phospho-D-ribosyl)imidazole + H2O + NAD+ → 4-Amino-2-methyl-5-phosphomethylpyrimidine + 2 Formate + 3 H+ + NADH  (cytosol)
   Genes: SEED_fig_666_1450_peg_1902

101. Aspartate 1-decarboxylase, EC 4.1.1.15
   L-Aspartate + H+ → Beta-Alanine + CO2  (cytosol)
   Genes: SEED_fig_666_1450_peg_275

102. Pantothenate synthase, EC 6.3.2.1
   Beta-Alanine + ATP + (R)-Pantoate → AMP + H+ + (R)-Pantothenate + Diphosphate  (cytosol)
   Genes: SEED_fig_666_1450_peg_2086

103. Pantothenate kinase, EC 2.7.1.33
   ATP + (R)-Pantothenate → D-4'-Phosphopantothenate + ADP + H+  (cytosol)
   Genes: SEED_fig_666_1450_peg_5

104. Phosphopantothenate-cysteine ligase, EC 6.3.2.5
   D-4'-Phosphopantothenate + CTP + L-Cysteine → N-((R)-4-Phosphopantothenoyl)-L-cysteine + CMP + H+ + Diphosphate  (cytosol)
   Genes: SEED_fig_666_1450_peg_1057

105. Phosphopantothenoylcysteine decarboxylase, EC 4.1.1.36
   N-((R)-4-Phosphopantothenoyl)-L-cysteine + H+ → CO2 + Pantetheine 4'-phosphate  (cytosol)
   Genes: SEED_fig_666_1450_peg_1057

106. Pantetheine-phosphate adenylyltransferase, EC 2.7.7.3
   ATP + H+ + Pantetheine 4'-phosphate → Dephospho-CoA + Diphosphate  (cytosol)
   Genes: SEED_fig_666_1450_peg_1064

107. Dephospho-CoA kinase, EC 2.7.1.24
   ATP + Dephospho-CoA → ADP + CoA + H+  (cytosol)
   Genes: SEED_fig_666_1450_peg_2069

108. L-aspartate oxidase
   L-Aspartate + Ubiquinone-8 → H+ + Iminoaspartate + Ubiquinol-8  (cytosol)
   Genes: SEED_fig_666_1450_peg_2013

109. L-aspartate oxidase, EC 1.5.99
   L-Aspartate + Fumarate → H+ + Iminoaspartate + Succinate  (cytosol)
   Genes: SEED_fig_666_1450_peg_2013

110. L-aspartate oxidase, EC 1.4.3.16
   L-Aspartate + O2 → H+ + Hydrogen peroxide + Iminoaspartate  (cytosol)
   Genes: SEED_fig_666_1450_peg_2013

111. Biotin synthase (ala-L producing)
   L-Cysteine + Dethiobiotin → L-Alanine + Biotin + 2 H+  (cytosol)
   Genes: SEED_fig_666_1450_peg_4437

112. Biotin synthase, EC 2.8.1.6
   S-Adenosyl-L-methionine + Dethiobiotin + Sulfur → Biotin + 5'-Deoxyadenosine + H+ + L-Methionine  (cytosol)
   Genes: SEED_fig_666_1450_peg_4437

113. Cobinamide adenyltransferase, EC 2.5.1.17
   ATP + Cobinamide + H+ ⇌ Adenosyl cobinamide + Inorganic triphosphate  (cytosol)
   Genes: SEED_fig_666_1450_peg_2531

114. Cob(I)alamin adenosyltransferase, EC 2.5.1.17
   ATP + Cob(I)alamin + H+ ⇌ Adenosylcobalamin + Inorganic triphosphate  (cytosol)
   Genes: SEED_fig_666_1450_peg_2531

115. Cobinamide adenyltransferase
   ATP + Cobinamide + H2O → Adenosyl cobinamide + Phosphate + Diphosphate  (cytosol)
   Genes: SEED_fig_666_1450_peg_2531

116. Cob(I)alamin adenosyltransferase, EC 2.5.1.17
   ATP + Cob(I)alamin + H2O → Adenosylcobalamin + Phosphate + Diphosphate  (cytosol)
   Genes: SEED_fig_666_1450_peg_2531

117. Chorismate pyruvate lyase, EC 4.1.3.40
   Chorismate → 4-Hydroxybenzoate + Pyruvate  (cytosol)
   Genes: SEED_fig_666_1450_peg_1885

118. Cyclic pyranopterin monophosphate synthase, EC 4.1.99.18
   GTP + H2O → Cyclic pyranopterin monophosphate + Diphosphate  (cytosol)
   Genes: SEED_fig_666_1450_peg_2505 and SEED_fig_666_1450_peg_2507

119. 3,4-Dihydroxy-2-butanone-4-phosphate synthase, EC 4.1.99.12
   D-Ribulose 5-phosphate → 3,4-dihydroxy-2-butanone 4-phosphate + Formate + H+  (cytosol)
   Genes: SEED_fig_666_1450_peg_2231 or SEED_fig_666_1450_peg_2779 or SEED_fig_666_1450_peg_616

120. Riboflavin synthase, EC 2.5.1.78
   4-(1-D-Ribitylamino)-5-aminouracil + 3,4-dihydroxy-2-butanone 4-phosphate → 6,7-Dimethyl-8-(1-D-ribityl)lumazine + 2 H2O + Phosphate  (cytosol)
   Genes: SEED_fig_666_1450_peg_1226 or SEED_fig_666_1450_peg_2232

121. Riboflavin synthase, EC 2.5.1.9
   2 6,7-Dimethyl-8-(1-D-ribityl)lumazine → 4-(1-D-Ribitylamino)-5-aminouracil + Riboflavin  (cytosol)
   Genes: SEED_fig_666_1450_peg_2230 or SEED_fig_666_1450_peg_2232

122. Flavin reductase, EC 1.5.1.41
   H+ + NADPH + Riboflavin → NADP+ + Reduced riboflavin  (cytosol)
   Genes: SEED_fig_666_1450_peg_1939 or SEED_fig_666_1450_peg_4601 or (SEED_fig_666_1450_peg_4601 and SEED_fig_666_1450_peg_4602)

123. Flavin reductase (NAD), EC 1.5.1.41
   H+ + NADH + Riboflavin → NAD+ + Reduced riboflavin  (cytosol)
   Genes: SEED_fig_666_1450_peg_1939

124. Riboflavin kinase, EC 2.7.1.26
   ATP + Riboflavin → ADP + FMN + H+  (cytosol)
   Genes: SEED_fig_666_1450_peg_1448 or SEED_fig_666_1450_peg_3542

125. FMN adenylyltransferase, EC 2.7.7.2
   ATP + FMN + H+ → FAD + Diphosphate  (cytosol)
   Genes: SEED_fig_666_1450_peg_1448

126. FMN reductase, EC 1.5.1.42
   FMN + H+ + NADH → Reduced FMN + NAD+  (cytosol)
   Genes: SEED_fig_666_1450_peg_1939 or SEED_fig_666_1450_peg_3138

127. FMN reductase, EC 1.5.1.39
   FMN + H+ + NADPH → Reduced FMN + NADP+  (cytosol)
   Genes: SEED_fig_666_1450_peg_1939 or SEED_fig_666_1450_peg_4601 or (SEED_fig_666_1450_peg_4601 and SEED_fig_666_1450_peg_4602)

128. Erythrose 4-phosphate dehydrogenase, EC 1.2.1.72
   D-Erythrose 4-phosphate + H2O + NAD+ ⇌ 4-Phospho-D-erythronate + 2 H+ + NADH  (cytosol)
   Genes: SEED_fig_666_1450_peg_1993 or SEED_fig_666_1450_peg_2460

129. Erythronate 4-phosphate (4per) dehydrogenase, EC 1.1.1.290
   4-Phospho-D-erythronate + NAD+ ⇌ H+ + NADH + 2-Oxo-3-hydroxy-4-phosphobutanoate  (cytosol)
   Genes: SEED_fig_666_1450_peg_2432

130. FAD reductase, EC 1.5.1.45
   FAD + H+ + NADH → FADH2 + NAD+  (cytosol)
   Genes: SEED_fig_666_1450_peg_1939

131. FAD reductase, EC 1.5.1.45
   FAD + H+ + NADPH → FADH2 + NADP+  (cytosol)
   Genes: SEED_fig_666_1450_peg_4601 or (SEED_fig_666_1450_peg_4601 and SEED_fig_666_1450_peg_4602)

132. Fe(III) reduction
   FADH2 + 2 Fe3+ → FAD + 2 Fe2+ + 2 H+  (cytosol)
   Genes: SEED_fig_666_1450_peg_1939

133. GDP diphosphokinase, EC 2.7.6.5
   ATP + GDP → AMP + H+ + Guanosine 3',5'-bis(diphosphate)  (cytosol)
   Genes: SEED_fig_666_1450_peg_1045 or SEED_fig_666_1450_peg_2027

134. Guanosine-3',5'-bis(diphosphate) 3'-diphosphatase, EC 3.1.7.2
   H2O + Guanosine 3',5'-bis(diphosphate) → GDP + Diphosphate  (cytosol)
   Genes: SEED_fig_666_1450_peg_1045

135. Glutathione hydralase (periplasmic), EC 3.4.19, 3.4.19.13
   Reduced glutathione + H2O → Cys-Gly + L-Glutamate  (periplasm)
   Genes: SEED_fig_666_1450_peg_5023

136. GTP cyclohydrolase I, EC 3.5.4.16
   GTP + H2O → 2-Amino-4-hydroxy-6-(erythro-1,2,3-trihydroxypropyl)dihydropteridine triphosphate + Formate + H+  (cytosol)
   Genes: SEED_fig_666_1450_peg_3204

137. Dihydroneopterin triphosphate pyrophosphatase, EC 3.6.1.67
   2-Amino-4-hydroxy-6-(erythro-1,2,3-trihydroxypropyl)dihydropteridine triphosphate + H2O → Dihydroneopterin monophosphate + H+ + Diphosphate  (cytosol)
   Genes: SEED_fig_666_1450_peg_1159 or SEED_fig_666_1450_peg_1286 or SEED_fig_666_1450_peg_1458 or SEED_fig_666_1450_peg_1507 or SEED_fig_666_1450_peg_369 or SEED_fig_666_1450_peg_4708 or SEED_fig_666_1450_peg_515 or SEED_fig_666_1450_peg_934

138. Dihydroneopterin monophosphate dephosphorylase, EC 3.6.1.-
   Dihydroneopterin monophosphate + H2O → Dihydroneopterin + Phosphate  (cytosol)
   Genes: SEED_fig_666_1450_peg_1286 or SEED_fig_666_1450_peg_1458 or SEED_fig_666_1450_peg_3526 or SEED_fig_666_1450_peg_934

139. Dihydroneopterin aldolase reversible, EC 4.1.2.25
   Dihydroneopterin ⇌ 6-hydroxymethyl dihydropterin + Glycolaldehyde  (cytosol)
   Genes: SEED_fig_666_1450_peg_1561

140. 6-hydroxymethyl-dihydropterin pyrophosphokinase, EC 2.7.6.3
   6-hydroxymethyl dihydropterin + ATP → 6-hydroxymethyl-dihydropterin pyrophosphate + AMP + H+  (cytosol)
   Genes: SEED_fig_666_1450_peg_2088 or SEED_fig_666_1450_peg_359

141. GTP cyclohydrolase II (25drapp), EC 3.5.4.25
   GTP + 3 H2O → 2,5-Diamino-6-(ribosylamino)-4-(3H)-pyrimidinone 5'-phosphate + Formate + 2 H+ + Diphosphate  (cytosol)
   Genes: SEED_fig_666_1450_peg_2779

142. Diaminohydroxyphosphoribosylaminopryrimidine deaminase (25drapp), EC 3.5.4.26
   2,5-Diamino-6-(ribosylamino)-4-(3H)-pyrimidinone 5'-phosphate + H+ + H2O → 5-Amino-6-(5'-phosphoribosylamino)uracil + Ammonium  (cytosol)
   Genes: SEED_fig_666_1450_peg_2229 or SEED_fig_666_1450_peg_4709

143. 5-amino-6-(5-phosphoribosylamino)uracil reductase, EC 1.1.1.193
   5-Amino-6-(5'-phosphoribosylamino)uracil + H+ + NADPH → 5-Amino-6-(5'-phosphoribitylamino)uracil + NADP+  (cytosol)
   Genes: SEED_fig_666_1450_peg_2229 or SEED_fig_666_1450_peg_4709

144. Pyrimidine phosphatase, EC 3.1.3.-
   5-Amino-6-(5'-phosphoribitylamino)uracil + H2O → 4-(1-D-Ribitylamino)-5-aminouracil + Phosphate  (cytosol)

145. GTP diphosphokinase, EC 2.7.6.5
   ATP + GTP → AMP + Guanosine 3'-diphosphate 5'-triphosphate + H+  (cytosol)
   Genes: SEED_fig_666_1450_peg_2027

146. Guanosine 3'-diphosphate 5'-triphosphate 3'-diphosphatase, EC 3.1.7.2
   Guanosine 3'-diphosphate 5'-triphosphate + H2O → GTP + Diphosphate  (cytosol)
   Genes: SEED_fig_666_1450_peg_1045

147. Guanosine-5'-triphosphate,3'-diphosphate diphosphatase, EC 3.6.1.40
   Guanosine 3'-diphosphate 5'-triphosphate + H2O → H+ + Phosphate + Guanosine 3',5'-bis(diphosphate)  (cytosol)
   Genes: SEED_fig_666_1450_peg_793

148. Hydroxyethylthiazole kinase, EC 2.7.1.50
   4-Methyl-5-(2-hydroxyethyl)-thiazole + ATP → 4-Methyl-5-(2-phosphoethyl)-thiazole + ADP + H+  (cytosol)
   Genes: SEED_fig_666_1450_peg_3263

149. Hydroxymethylpyrimidine kinase (ATP), EC 2.7.1.49
   4-Amino-5-hydroxymethyl-2-methylpyrimidine + ATP → 4-Amino-2-methyl-5-phosphomethylpyrimidine + ADP + H+  (cytosol)
   Genes: SEED_fig_666_1450_peg_2347 or SEED_fig_666_1450_peg_3268 or SEED_fig_666_1450_peg_4665

150. Isochorismate synthase, EC 5.4.4.2
   Chorismate ⇌ Isochorismate  (cytosol)
   Genes: SEED_fig_666_1450_peg_4262

151. Isochorismatase, EC 3.3.2.1
   H2O + Isochorismate → 2,3-Dihydro-2,3-dihydroxybenzoate + Pyruvate  (cytosol)

152. 2,3-dihydro-2,3-dihydroxybenzoate dehydrogenase, EC 1.3.1.28
   2,3-Dihydro-2,3-dihydroxybenzoate + NAD+ ⇌ 2,3-Dihydroxybenzoate + H+ + NADH  (cytosol)
   Genes: SEED_fig_666_1450_peg_621

153. 2,3-dihydroxybenzoate adenylate synthase, EC 2.7.7.58
   2,3-Dihydroxybenzoate + ATP + H+ → (2,3-Dihydroxybenzoyl)adenylate + Diphosphate  (cytosol)

154. Enterochelin synthase
   3 (2,3-Dihydroxybenzoyl)adenylate + 3 L-seryl-AMP → 6 AMP + Enterochelin + 6 H+  (cytosol)

155. Lipoyl(octanoyl) transferase
   H+ + Octanoyl-ACP (n-C8:0ACP) → Acyl carrier protein + Octanoate (protein bound)  (cytosol)
   Genes: SEED_fig_666_1450_peg_939

156. 3-methyl-2-oxobutanoate hydroxymethyltransferase, EC 2.1.2.11
   3-Methyl-2-oxobutanoate + H2O + 5,10-Methylenetetrahydrofolate → 2-Dehydropantoate + 5,6,7,8-Tetrahydrofolate  (cytosol)
   Genes: SEED_fig_666_1450_peg_2087

157. 2-dehydropantoate 2-reductase, EC 1.1.1.169
   2-Dehydropantoate + H+ + NADPH → NADP+ + (R)-Pantoate  (cytosol)
   Genes: SEED_fig_666_1450_peg_916 or SEED_fig_666_1450_peg_959

158. NAD diphosphatase, EC 3.6.1.9
   H2O + NAD+ → AMP + 2 H+ + NMN  (cytosol)
   Genes: SEED_fig_666_1450_peg_16 or SEED_fig_666_1450_peg_2349

159. NAD kinase, EC 2.7.1.23
   ATP + NAD+ → ADP + H+ + NADP+  (cytosol)
   Genes: SEED_fig_666_1450_peg_880

160. NAD synthase (nh3), EC 6.3.1.5
   ATP + Deamino-NAD+ + Ammonium → AMP + H+ + NAD+ + Diphosphate  (cytosol)
   Genes: SEED_fig_666_1450_peg_3391

161. Nmn hydrolysis, EC 3.1.3.5
   H2O + NMN → Phosphate + N Ribosylnicotinamide C11H15N2O5  (extracellular space)
   Genes: SEED_fig_666_1450_peg_4602

162. Nicotinamidase, EC 3.5.1.19
   H2O + Nicotinamide → Nicotinate + Ammonium  (cytosol)
   Genes: SEED_fig_666_1450_peg_1137 or SEED_fig_666_1450_peg_4700

163. Octanoate non-lipoylated apo domain ligase
   ATP + H+ + Octanoate (n-C8:0) → AMP + Octanoate (protein bound) + Diphosphate  (cytosol)
   Genes: SEED_fig_666_1450_peg_2161

164. Pyridoxamine kinase, EC 2.7.1.35
   ATP + Pyridoxamine → ADP + H+ + Pyridoxamine 5'-phosphate  (cytosol)
   Genes: SEED_fig_666_1450_peg_4665

165. (L-seryl)adenylate synthase
   ATP + H+ + L-Serine ⇌ Diphosphate + L-seryl-AMP  (cytosol)
   Genes: SEED_fig_666_1450_peg_581

166. Thiamine kinase, EC 2.7.1.89
   ATP + Thiamin → ADP + H+ + Thiamin monophosphate  (cytosol)
   Genes: SEED_fig_666_1450_peg_4402

167. Tyrosine lyase, EC 4.1.99.19
   S-Adenosyl-L-methionine + NADPH + L-Tyrosine → P-Cresol + 5'-Deoxyadenosine + Dehydroglycine + H+ + L-Methionine + NADP+  (cytosol)